Pathway: Citrate cycle (TCA cycle) - Chlamydia trachomatis RC-F(s)/852
KEGG pathway cthf00020
Organism: Chlamydia trachomatis RC-F(s)/852 (Prokaryotes > Bacteria > Chlamydiota > Chlamydia)
Derived from the reference map by orthology, which does not show that the pathway is active here.
Class: Metabolism > Carbohydrate metabolism

[Pyruvate oxidation, pyruvate => acetyl-CoA (module M00307, complete in this genome)]
1. Pyruvate + Thiamin diphosphate => 2-(alpha-Hydroxyethyl)thiamine diphosphate. Pyruvate + Thiamin diphosphate <=> 2-(alpha-Hydroxyethyl)thiamine diphosphate + CO2 (R00014, EC 1.2.4.1). Catalysed by pyruvate dehydrogenase E1 component subunit alpha: CTRC852_01300; pyruvate dehydrogenase E1 component subunit beta: CTRC852_01305.
2. 2-(alpha-Hydroxyethyl)thiamine diphosphate + Enzyme N6-(lipoyl)lysine <=> [Dihydrolipoyllysine-residue acetyltransferase] S-acetyldihydrolipoyllysine + Thiamin diphosphate (R03270, EC 1.2.4.1). Catalysed by pyruvate dehydrogenase E1 component subunit alpha: CTRC852_01300; pyruvate dehydrogenase E1 component subunit beta: CTRC852_01305.
3. [Dihydrolipoyllysine-residue acetyltransferase] S-acetyldihydrolipoyllysine <=> Acetyl-CoA + Enzyme N6-(dihydrolipoyl)lysine. Acetyl-CoA + Enzyme N6-(dihydrolipoyl)lysine <=> CoA + [Dihydrolipoyllysine-residue acetyltransferase] S-acetyldihydrolipoyllysine (R02569, EC 2.3.1.12). Catalysed by pyruvate dehydrogenase E2 component (dihydrolipoyllysine-residue acetyltransferase): CTRC852_01310.
- Alternative to steps 1-3: Pyruvate => Acetyl-CoA. Pyruvate + CoA + NAD+ <=> Acetyl-CoA + CO2 + NADH + H+ (R00209, EC 1.2.1.104). Catalysed by pyruvate dehydrogenase E1 component subunit alpha: CTRC852_01300; pyruvate dehydrogenase E1 component subunit beta: CTRC852_01305; dihydrolipoyl dehydrogenase: CTRC852_02990; pyruvate dehydrogenase E2 component (dihydrolipoyllysine-residue acetyltransferase): CTRC852_01310.
4. Enzyme N6-(dihydrolipoyl)lysine <=> Enzyme N6-(lipoyl)lysine. Enzyme N6-(dihydrolipoyl)lysine + NAD+ <=> Enzyme N6-(lipoyl)lysine + NADH + H+ (R07618, EC 1.8.1.4). Catalysed by dihydrolipoyl dehydrogenase: CTRC852_02990.

[Citrate cycle, second carbon oxidation, 2-oxoglutarate => oxaloacetate (module M00011, partly present)]
1. 2-Oxoglutarate + Enzyme N6-(lipoyl)lysine => [Dihydrolipoyllysine-residue succinyltransferase] S-succinyldihydrolipoyllysine. 2-Oxoglutarate + Thiamin diphosphate <=> 3-Carboxy-1-hydroxypropyl-ThPP + CO2 (R00621, EC 1.2.4.2). Catalysed by 2-oxoglutarate dehydrogenase E1 component: sucA (CTRC852_00290). Then: 3-Carboxy-1-hydroxypropyl-ThPP + Enzyme N6-(lipoyl)lysine <=> [Dihydrolipoyllysine-residue succinyltransferase] S-succinyldihydrolipoyllysine + Thiamin diphosphate (R03316, EC 1.2.4.2). Catalysed by 2-oxoglutarate dehydrogenase E1 component: sucA. Alternatively: 2-Oxoglutarate + Enzyme N6-(lipoyl)lysine <=> [Dihydrolipoyllysine-residue succinyltransferase] S-succinyldihydrolipoyllysine + CO2 (R01700, EC 1.2.4.2). Catalysed by 2-oxoglutarate dehydrogenase E1 component: sucA.
2. [Dihydrolipoyllysine-residue succinyltransferase] S-succinyldihydrolipoyllysine <=> Succinyl-CoA + Enzyme N6-(dihydrolipoyl)lysine. Succinyl-CoA + Enzyme N6-(dihydrolipoyl)lysine <=> CoA + [Dihydrolipoyllysine-residue succinyltransferase] S-succinyldihydrolipoyllysine (R02570, EC 2.3.1.61). Catalysed by 2-oxoglutarate dehydrogenase E2 component (dihydrolipoamide succinyltransferase): CTRC852_00295, CTRC852_02130.
3. Enzyme N6-(dihydrolipoyl)lysine <=> Enzyme N6-(lipoyl)lysine. Reaction R07618 (CTRC852_02990), as in step 4 of module M00307.
4. Succinyl-CoA <=> Succinate. ATP + Succinate + CoA <=> ADP + Orthophosphate + Succinyl-CoA (R00405, EC 6.2.1.5). Catalysed by succinyl-CoA synthetase alpha subunit: CTRC852_04610; succinyl-CoA synthetase beta subunit: sucC (CTRC852_04605).
5. Succinate <=> Fumarate. Quinone + Succinate <=> Hydroquinone + Fumarate (R02164, EC 1.3.5.1). Catalysed by succinate dehydrogenase iron-sulfur subunit: sdhB (CTRC852_03165); succinate dehydrogenase cytochrome b subunit: CTRC852_03180.
6. Fumarate <=> (S)-Malate. (S)-Malate <=> Fumarate + H2O (R01082, EC 4.2.1.2). Catalysed by fumarate hydratase, class II: fumC (CTRC852_04795).
7. (S)-Malate <=> Oxaloacetate. (S)-Malate + NAD+ <=> Oxaloacetate + NADH + H+ (R00342, EC 1.1.1.37). Catalysed by malate dehydrogenase: CTRC852_02005.

[Further reactions]
- Oxaloacetate => Phosphoenolpyruvate. GTP + Oxaloacetate <=> GDP + Phosphoenolpyruvate + CO2 (R00431, EC 4.1.1.32). Catalysed by phosphoenolpyruvate carboxykinase (GTP): CTRC852_03840.
- Oxaloacetate => Phosphoenolpyruvate. ITP + Oxaloacetate <=> IDP + Phosphoenolpyruvate + CO2 (R00726, EC 4.1.1.32). Catalysed by phosphoenolpyruvate carboxykinase (GTP): CTRC852_03840.

[Modules complete in this genome]
- Pyruvate oxidation, pyruvate => acetyl-CoA (M00307)
